One subsystem of Path2Models BMID000000140418, a genome-scale metabolic model of Acetohalobium arabaticum (strain ATCC 49924 / DSM 5501 / Z-7288): 9 reactions and 7 genes.
The model assigns no subsystems; reactions are grouped by the KEGG pathway of their KEGG reaction, so a group may be only a fragment of its pathway. Arrows are two-way because the pipeline did not curate directions.

1. Isocitrate:NADP+ oxidoreductase (decarboxylating), EC 1.1.1.42
   CO(2) + 2-oxoglutarate + NADPH ⇌ NADP(+) + isocitrate(3-)  (intracellular)
   Genes: Acear_2053

2. D-glucose-6-phosphate:NADP+ 1-oxidoreductase, EC 1.1.1.49
   H(+) + 6-O-phosphono-D-glucono-1,5-lactone + NADPH ⇌ NADP(+) + beta-D-glucose 6-phosphate(2-)  (intracellular)

3. 6-phospho-D-gluconate:NADP+ 2-oxidoreductase (decarboxylating), EC 1.1.1.-, 1.1.1.44
   CO(2) + D-ribulose 5-phosphate(2-) + NADPH ⇌ 6-phosphonatooxy-D-gluconate + NADP(+)  (intracellular)

4. 5-oxo-L-proline amidohydrolase (ATP-hydrolysing), EC 3.5.2.9
   2 H2O + ATP + 5-oxo-L-prolinate ⇌ H(+) + ADP + L-glutamate + phosphate  (intracellular)
   Genes: MetaCyc_GHPK_387_MONOMER or MetaCyc_GHPK_1122_MONOMER or MetaCyc_GHPK_1902_MONOMER or MetaCyc_GHPK_1939_MONOMER

5. L-glutamate:L-cysteine gamma-ligase (ADP-forming), EC 6.3.2.2
   H(+) + L-gamma-glutamyl-L-cysteinate(1-) + ADP + phosphate ⇌ ATP + L-cysteine zwitterion + L-glutamate  (intracellular)
   Genes: Acear_1313 or MetaCyc_GHPK_1381_MONOMER

6. L-cysteinylglycine dipeptidase, EC 3.4.11.1, 3.4.11.2, 3.4.11.23, 3.4.13.-, 3.4.13.18, 3.4.13.3
   H2O + L-cysteinylglycine ⇌ glycine + L-cysteine zwitterion  (intracellular)

7. gamma-L-glutamyl-L-cysteine:glycine ligase (ADP-forming), EC 6.3.2.3
   H(+) + glutathione + ADP + phosphate ⇌ glycine + ATP + L-gamma-glutamyl-L-cysteinate(1-)  (intracellular)

8. (5-L-Glutamyl)-L-amino-acid 5-glutamyltransferase (cyclizing), EC 2.3.2.4
   H(+) + an L-amino acid + 5-oxo-L-prolinate ⇌ 5-L-glutamyl amino acid  (intracellular)

9. glutathione:L-amino-acid 5-glutamyltransferase, EC 2.3.2.2
   H(+) + an L-amino acid + glutathione ⇌ 5-L-glutamyl amino acid + L-cysteinylglycine  (intracellular)

Genes: Acear_1313, MetaCyc_GHPK_1381_MONOMER, Acear_2053, MetaCyc_GHPK_387_MONOMER, MetaCyc_GHPK_1122_MONOMER, MetaCyc_GHPK_1902_MONOMER, MetaCyc_GHPK_1939_MONOMER

Subsystem: Glutathione metabolism